De Novo Triacylglycerol Biosynthesis TG(22:0/i-20:0/i-24:0) (SMP0102747, PW103787)

Organism: Mus musculus
Category: Metabolic

Summary:
A triglyceride (TG, triacylglycerol, TAG, or triacylglyceride) is an ester derived from glycerol and three fatty acids. Triglycerides are the main constituents of body fat in humans and other animals, as well as vegetable fat. They are also present in the blood to enable the bidirectional transference of adipose fat and blood glucose from the liver, and are a major component of human skin oils (Wikipedia). De novo biosynthesis of triglycerides is also known as the phosphatidic acid pathway, and it is mainly associated with the liver and adipose tissue. All membrane-localized enzymes are coloured dark green in the image. First, dihydroxyacetone phosphate (or glycerone phosphate) from glycolysis is used by the cytosolic enzyme glycerol-3-phosphate dehydrogenase [NAD(+)] to synthesize sn-glycerol 3-phosphate. Second, the mitochondrial outer membrane enzyme glycerol-3-phosphate acyltransferase esterifies an acyl-group to the sn-1 position of sn-glycerol 3-phosphate to form 1-acyl-sn-glycerol 3-phosphate (lysophosphatidic acid or LPA). The next three steps are localized to the endoplasmic reticulum membrane. The enzyme 1-acyl-sn-glycerol-3-phosphate acyltransferase converts LPA into phosphatidic acid (1,2-diacyl-sn-glycerol 3-phosphate) by esterifying an acyl-group to the sn-2 position of the glycerol backbone. Next, magnesium-dependent phosphatidate phosphatase catalyzes the conversion of phosphatidic acid into diacylglycerol. Last, the enzyme diacylglycerol O-acyltransferase synthesizes triacylglycerol from diacylglycerol and a fatty acyl-CoA.

Proteins:
Diacylglycerol O-acyltransferase 1 (Dgat1, Q9Z2A7); Glycerol-3-phosphate acyltransferase 1, mitochondrial (Gpam, Q61586); Phosphatidate phosphatase LPIN1 (Lpin1, Q91ZP3); 1-acyl-sn-glycerol-3-phosphate acyltransferase beta (Agpat2, Q8K3K7); Glycerol-3-phosphate dehydrogenase [NAD(+)], cytoplasmic (Gpd1, P13707)

Metabolites:
Coenzyme A; DG(22:0/i-20:0/0:0); Dihydroxyacetone phosphate; Docosanoyl-CoA; Glycerol 3-phosphate; Hydrogen Ion; Isoeicosanoyl-CoA; Isotetracosanoyl-CoA; LPA(22:0/0:0); NAD; NADH; PA(22:0/i-20:0); Phosphate; TG(22:0/i-20:0/i-24:0); Water

Reactions and transport:
1. NADH + Dihydroxyacetone phosphate + Hydrogen Ion => NAD + Glycerol 3-phosphate; catalyst: Glycerol-3-phosphate dehydrogenase [NAD(+)], cytoplasmic (Gpd1)
2. Docosanoyl-CoA + Glycerol 3-phosphate => Coenzyme A + LPA(22:0/0:0); catalyst: Glycerol-3-phosphate acyltransferase 1, mitochondrial (Gpam)
3. Transport: LPA(22:0/0:0) [Mitochondrial Outer Membrane] => LPA(22:0/0:0) [Endoplasmic Reticulum Membrane]
4. Isoeicosanoyl-CoA + LPA(22:0/0:0) => Coenzyme A + PA(22:0/i-20:0); catalyst: 1-acyl-sn-glycerol-3-phosphate acyltransferase beta (Agpat2)
5. Water + PA(22:0/i-20:0) => DG(22:0/i-20:0/0:0) + Phosphate; catalyst: Phosphatidate phosphatase LPIN1 (Lpin1)
6. Isotetracosanoyl-CoA + DG(22:0/i-20:0/0:0) => Coenzyme A + TG(22:0/i-20:0/i-24:0); catalyst: Diacylglycerol O-acyltransferase 1 (Dgat1)

Linked pathways:
Glycolysis via Dihydroxyacetone phosphate